One subsystem of 1203566.0 (lanl/friendlyNets), a genome-scale metabolic model of Corynebacterium sp. KPL1859: 5 reactions and 6 genes.
The model file names no subsystems; reactions are grouped by the subsystem or pathway that their identifiers have in BiGG, VMH, KEGG or MetaCyc, so a group may be only a fragment of its pathway.

1. (S)-Malate:(acceptor) oxidoreductase, EC 1.1.5.4
   FAD + L-Malate + H+ <=> Oxaloacetate + FADH2  (cytosol)
   Genes: ERS80452.1

2. oxaloacetate carboxy-lyase (pyruvate-forming), EC 1.1.1.38, 1.1.1.40, 4.1.1.112
   Oxaloacetate + H+ => CO2 + Pyruvate  (cytosol)
   Genes: ERS76431.1

3. Acetyl phosphate phosphohydrolase, EC 3.6.1.7
   H2O + Acetylphosphate => Phosphate + Acetate + H+  (cytosol)
   Genes: ERS80499.1

4. (R)-S-Lactoylglutathione hydrolase, EC 3.1.2.6
   (R)-S-Lactoylglutathione + H2O => GSH + D-Lactate + H+  (cytosol)
   Genes: ERS80840.1

5. Acetyl-CoA:formate C-acetyltransferase, EC 2.3.1.54
   Acetyl-CoA + Formate => CoA + Pyruvate  (cytosol)
   Genes: ERS80171.1 or ERS80172.1

Genes: ERS80452.1, ERS76431.1, ERS80499.1, ERS80840.1, ERS80171.1, ERS80172.1

Subsystem: Pyruvate metabolism